AGORA2 Helicobacter pylori Aklavik117: Cholesterol metabolism
Organism: Helicobacter pylori Aklavik117
4 reactions and 3 genes.
Reactions are grouped by the subsystem they have in other AGORA2 strains.

- Dimethylallyl diphosphate + Isopentenyl diphosphate → Geranyl diphosphate + Diphosphate in the cytoplasm. Dimethylallyltranstransferase (EC 2.5.1.1), encoded by unknown genes and HPAKL117_RS04405 and unknown gene.
- Geranyl diphosphate + Isopentenyl diphosphate → Farnesyl diphosphate + Diphosphate in the cytoplasm. Geranyltranstransferase (EC 2.5.1.10), encoded by unknown genes and HPAKL117_RS04405 and unknown gene) or HPAKL117_RS04405.
- Farnesyl diphosphate + Isopentenyl diphosphate → Diphosphate + trans,trans,cis-Geranylgeranyl diphosphate in the cytoplasm. Farnesyltranstransferase (Trans, Trans, Cis-Geranylgeranyl Diphosphate-Generating) (EC 2.5.1.-), encoded by HPAKL117_RS05795.
- H+ + NADH + O2 + squalene → (S)-2,3-epoxysqualene + H2O + NAD+ in the cytoplasm. Squalene epoxidase (nad[c]), encoded by sodB.